One subsystem of SRR9275121.asm1 (Gibbons-Lab/2021_microbiome_course_data), a genome-scale metabolic model of an organism or community that the file does not name: 4 reactions and 2 genes.
The model file names no subsystems; reactions are grouped by the subsystem or pathway that their identifiers have in BiGG, VMH, KEGG or MetaCyc, so a group may be only a fragment of its pathway.

reaction | equation | compartment | EC | gene rule | PMID
Alpha-glucuronidase, de-branching xylan | H2O + Xylan (4 backbone units, 1 glcur side chain) <=> D-Glucuronate + Xylotetraose | cytosol | - | - | -
Exo-xylosidase | 3 H2O + Xylotetraose <=> 4 D-Xylose | cytosol | - | k141_50_10 or k141_50_4 | -
Exo-xylosidase | 2 H2O + Xylotriose <=> 3 D-Xylose | cytosol | - | k141_50_10 or k141_50_4 | -
Exo-xylosidase | H2O + Xylobiose <=> 2 D-Xylose | cytosol | - | k141_50_10 or k141_50_4 | -

Subsystem: Xylan Metabolism